One subsystem of Treponema_bryantii_NK4A124_[TrebryNK4A124_FD]-draft (thh32/MiMiC2), a genome-scale metabolic model of Treponema bryantii NK4A124: 3 reactions and 2 genes.

reaction | equation | compartment | EC | gene rule | PMID
6-Phospho-D-gluconate hydro-lyase(2-dehydro-3-deoxy-6-phospho-D-gluconate-forming) | 6-Phospho-D-gluconate → H2O + 2-Keto-3-deoxy-6-phosphogluconate | cytosol | 4.2.1.12 | scaffold00002_117372_119057 | -
D-4-Hydroxy-2-oxoglutarate glyoxylate-lyase | (2R)-2-hydroxy-4-oxopentanedioate ⇌ Glyoxalate + Pyruvate | cytosol | 4.1.1.112, 4.1.1.3, 7.2.4.2 | scaffold00019_29765_28032 | -
6-Phospho-D-gluconate hydro-lyase(2-dehydro-3-deoxy-6-phospho-D-gluconate-forming) | 6-Phospho-D-gluconate → H2O + 2-Dehydro-3-deoxy-D-galactonate 6-phosphate | cytosol | 4.2.1.12 | scaffold00002_117372_119057 | -

Genes: scaffold00002_117372_119057, scaffold00019_29765_28032

Subsystem: Entner-Doudoroff shunt